Nucleotide Salvage Pathway in an organism or community that the file does not name
Subsystem of SRR9220403.asm1 (Gibbons-Lab/2021_microbiome_course_data), a genome-scale metabolic model of an organism or community that the file does not name. It holds 150 reactions and 117 genes.
The model file names no subsystems; reactions are grouped by the subsystem or pathway that their identifiers have in BiGG, VMH, KEGG or MetaCyc, so a group may be only a fragment of its pathway.

1. 2',3'-cyclic-nucleotide phosphodiesterase (UMP) (periplasm), EC 3.1.4.16
   2',3'-Cyclic UMP + H2O -> 3 UMP + H+  (periplasm)
   Genes: k141_59_17
   Rhea 27878, 27879; KEGG R03538; MetaNetX MNXR94723

2. 3'-nucleotidase (UMP) (periplasm), EC 3.1.3.6
   3 UMP + H2O -> Phosphate + Uridine  (periplasm)
   Genes: k141_59_17 or k141_720_35
   Rhea 27890, 27891; KEGG R01877; MetaNetX MNXR94932

3. 2',3'-cyclic-nucleotide phosphodiesterase (CMP) (periplasm), EC 3.1.4.16
   2',3'-Cyclic CMP + H2O -> 3 CMP + H+  (periplasm)
   Genes: k141_59_17
   Rhea 27882, 27883; KEGG R03929; MetaNetX MNXR94724

4. 3'-nucleotidase (CMP) (periplasm), EC 3.1.3.6
   3 CMP + H2O -> Cytidine + Phosphate  (periplasm)
   Genes: k141_229_90 or k141_59_17 or k141_720_35
   Rhea 27894, 27895; KEGG R02370; MetaNetX MNXR94934

5. 2',3'-cyclic-nucleotide phosphodiesterase (AMP) (periplasm), EC 3.1.4.16
   2',3'-Cyclic AMP + H2O -> 3 AMP + H+  (periplasm)
   Genes: k141_59_17
   Rhea 27886, 27887; KEGG R03537; MetaNetX MNXR94722

6. 3'-nucleotidase (AMP) (periplasm), EC 3.1.3.6
   3 AMP + H2O -> Adenosine + Phosphate  (periplasm)
   Genes: k141_229_90 or k141_59_17 or k141_720_35
   Rhea 27898, 27899; KEGG R01562; MetaNetX MNXR94935

7. 2',3'-cyclic-nucleotide phosphodiesterase (GMP) (periplasm), EC 3.1.4.16
   2',3'-Cyclic GMP + H2O -> Guanosine 3 phosphate + H+  (periplasm)
   Genes: k141_59_17
   Rhea 27858, 27859; KEGG R05135; MetaNetX MNXR94725

8. 3'-nucleotidase (GMP) (periplasm), EC 3.1.3.6
   Guanosine 3 phosphate + H2O -> Guanosine + Phosphate  (periplasm)
   Genes: k141_59_17 or k141_720_35
   Rhea 27862, 27863; KEGG R02148; MetaNetX MNXR94936

9. Adenylate kinase, EC 2.7.4.3
   AMP + ATP <-> 2 ADP  (cytosol)
   Genes: k141_730_6
   Rhea 12973, 12974; KEGG R00127; MetaNetX MNXR95450

10. Adentylate kinase (GTP), EC 2.7.4.10, 2.7.4.4
   AMP + GTP <-> ADP + GDP  (cytosol)
   Genes: k141_730_6
   Rhea 29863, 29864; MetaNetX MNXR95452

11. Adenylate cyclase, EC 4.6.1.1
   ATP -> CAMP + Diphosphate  (cytosol)
   Genes: k141_209_39 or k141_431_24
   Rhea 15389, 15390; KEGG R00089; MetaNetX MNXR95444

12. 3',5'-cyclic-nucleotide phosphodiesterase, EC 3.1.4.17, 3.1.4.53
   CAMP + H2O -> AMP + H+  (cytosol)
   Genes: k141_607_44 or k141_761_32 or k141_770_21
   Rhea 25277, 25278; KEGG R00191; MetaNetX MNXR95886

13. AMP nucleosidase, EC 3.2.2.4
   AMP + H2O -> Adenine + Alpha-D-Ribose 5-phosphate  (cytosol)
   Genes: k141_435_25
   MetaNetX MNXR95827

14. Adenine deaminase, EC 3.5.4.2
   Adenine + H2O + H+ -> Hypoxanthine + Ammonium  (cytosol)
   Genes: k141_431_20
   Rhea 23688, 23689; KEGG R01244; MetaNetX MNXR95443

15. Hypoxanthine dehydrogenase, EC 1.17.1.4
   H2O + Hypoxanthine + NAD+ -> H+ + NADH + Xanthine  (cytosol)
   Genes: k141_732_5 or k141_732_6 or k141_732_7 or (k141_732_5 and k141_732_6) or (k141_732_5 and k141_732_7) or (k141_732_5 and k141_732_6 and k141_732_7)
   Rhea 24670, 24671; KEGG R01768; MetaNetX MNXR100747

16. Purine-nucleoside phosphorylase (Xanthosine), EC 2.4.2.-, 2.4.2.1
   Phosphate + Xanthosine <-> Alpha-D-Ribose 1-phosphate + Xanthine  (cytosol)
   Genes: k141_436_28 or k141_826_4
   Rhea 27638, 27639; KEGG R02297; MetaNetX MNXR103349

17. Purine-nucleoside phosphorylase (Adenosine), EC 2.4.2.1
   Adenosine + Phosphate <-> Adenine + Alpha-D-Ribose 1-phosphate  (cytosol)
   Genes: k141_436_28 or k141_826_4
   Rhea 27642, 27643; KEGG R01561; MetaNetX MNXR103343

18. Adenine phosphoribosyltransferase, EC 2.4.2.7, 2.4.2.8
   Adenine + 5-Phospho-alpha-D-ribose 1-diphosphate -> AMP + Diphosphate  (cytosol)
   Genes: k141_730_11 or k141_750_12
   Rhea 16609, 16610; KEGG R00190; MetaNetX MNXR95482

19. Purine-nucleoside phosphorylase (Deoxyadenosine), EC 2.4.2.1
   Deoxyadenosine + Phosphate <-> 2-Deoxy-D-ribose 1-phosphate + Adenine  (cytosol)
   Genes: k141_436_28 or k141_826_4
   Rhea 27742, 27743; KEGG R02557; MetaNetX MNXR103344

20. Deoxyuridine phosphorylase, EC 2.4.2.1, 2.4.2.2, 2.4.2.3, 2.4.2.4
   Deoxyuridine + Phosphate <-> 2-Deoxy-D-ribose 1-phosphate + Uracil  (cytosol)
   Genes: k141_209_72 or k141_436_28 or k141_436_30 or k141_826_4
   Rhea 22824, 22825; KEGG R02484; MetaNetX MNXR97818

21. Purine-nucleoside phosphorylase (Deoxyguanosine), EC 2.4.2.1, 2.4.2.4
   Deoxyguanosine + Phosphate <-> 2-Deoxy-D-ribose 1-phosphate + Guanine  (cytosol)
   Genes: k141_436_28 or k141_826_4
   Rhea 27738, 27739; KEGG R01969; MetaNetX MNXR103346

22. Purine-nucleoside phosphorylase (Deoxyinosine), EC 2.4.2.1, 2.4.2.4
   Deoxyinosine + Phosphate <-> 2-Deoxy-D-ribose 1-phosphate + Hypoxanthine  (cytosol)
   Genes: k141_436_28 or k141_826_4
   Rhea 27750, 27751; KEGG R02748; MetaNetX MNXR103348

23. Thymidine phosphorylase, EC 2.4.2.2, 2.4.2.4
   Phosphate + Thymidine <-> 2-Deoxy-D-ribose 1-phosphate + Thymine  (cytosol)
   Genes: k141_436_30 or k141_826_4
   Rhea 16037, 16038; KEGG R01570; MetaNetX MNXR104887

24. Hypoxanthine phosphoribosyltransferase (Hypoxanthine), EC 2.4.2.8
   Hypoxanthine + 5-Phospho-alpha-D-ribose 1-diphosphate -> IMP + Diphosphate  (cytosol)
   Genes: k141_714_23 or k141_750_12
   Rhea 17973, 17974; KEGG R01132; MetaNetX MNXR100752

25. 5'-nucleotidase (IMP), EC 3.1.3.5, 3.1.3.99
   H2O + IMP -> Inosine + Phosphate  (cytosol)
   Genes: k141_18_46 or k141_229_90 or k141_557_56 or k141_692_3
   Rhea 27718, 27719; KEGG R01126; MetaNetX MNXR102030

26. Inosine hydrolase, EC 3.2.2.1, 3.2.2.2, 3.2.2.8
   H2O + Inosine -> Hypoxanthine + D-Ribose  (cytosol)
   Genes: k141_693_30 or k141_736_13 or k141_878_81
   Rhea 16657, 16658; KEGG R01770; MetaNetX MNXR100844

27. Purine-nucleoside phosphorylase (Inosine), EC 2.4.2.1, 2.4.2.15
   Inosine + Phosphate <-> Hypoxanthine + Alpha-D-Ribose 1-phosphate  (cytosol)
   Genes: k141_436_28 or k141_826_4
   Rhea 27646, 27647; KEGG R01863; MetaNetX MNXR103347

28. Purine-nucleoside phosphorylase (Guanosine), EC 2.4.2.1, 2.4.2.15
   Guanosine + Phosphate <-> Guanine + Alpha-D-Ribose 1-phosphate  (cytosol)
   Genes: k141_436_28 or k141_826_4
   Rhea 13233, 13234; KEGG R02147; MetaNetX MNXR103345

29. Guanine deaminase, EC 3.5.4.3
   Guanine + H2O + H+ -> Ammonium + Xanthine  (cytosol)
   Genes: k141_858_40
   Rhea 14665, 14666; KEGG R01676; MetaNetX MNXR100464

30. Xanthine dehydrogenase, EC 1.17.1.4
   H2O + NAD+ + Xanthine -> H+ + NADH + Urate  (cytosol)
   Genes: k141_732_6 or k141_732_7 or (k141_732_5 and k141_732_6) or (k141_732_5 and k141_732_7) or (k141_732_5 and k141_732_6 and k141_732_7)
   Rhea 16669, 16670; KEGG R02103; MetaNetX MNXR105225

31. Xanthine phosphoribosyltransferase, EC 2.4.2.22, 2.4.2.8
   5-Phospho-alpha-D-ribose 1-diphosphate + Xanthine -> Diphosphate + Xanthosine 5'-phosphate  (cytosol)
   Genes: k141_714_23 or k141_750_12
   Rhea 10800, 10801; KEGG R02142; MetaNetX MNXR105243

32. 5'-nucleotidase (XMP), EC 3.1.3.5
   H2O + Xanthosine 5'-phosphate -> Phosphate + Xanthosine  (cytosol)
   Genes: k141_18_46 or k141_229_90 or k141_59_17 or k141_692_3
   Rhea 28530, 28531; KEGG R02719; MetaNetX MNXR102029

33. Xanthosine hydrolase, EC 3.2.2.1
   H2O + Xanthosine -> D-Ribose + Xanthine  (cytosol)
   Genes: k141_693_30 or k141_736_13 or k141_878_81
   Rhea 27994, 27995; KEGG R02143; MetaNetX MNXR105245

34. Guanine phosphoribosyltransferase, EC 2.4.2.22, 2.4.2.7, 2.4.2.8
   Guanine + 5-Phospho-alpha-D-ribose 1-diphosphate -> GMP + Diphosphate  (cytosol)
   Genes: k141_714_23 or k141_730_11 or k141_750_12
   Rhea 25424, 25425; KEGG R01229; MetaNetX MNXR100409

35. Guanylate kinase (GMP:ATP), EC 2.7.4.8
   ATP + GMP <-> ADP + GDP  (cytosol)
   Genes: k141_875_17
   Rhea 20780, 20781; KEGG R00332; MetaNetX MNXR100144

36. 5'-nucleotidase (GMP), EC 3.1.3.5
   GMP + H2O -> Guanosine + Phosphate  (cytosol)
   Genes: k141_123_3 or k141_18_46 or k141_229_90 or k141_36_3 or k141_557_56 or k141_59_17 or k141_692_3
   Rhea 27714, 27715; KEGG R01227; MetaNetX MNXR100381

37. Guanosine kinase, EC 2.7.1.73
   ATP + Guanosine -> ADP + GMP + H+  (cytosol)
   Genes: k141_730_3
   Rhea 27710, 27711; KEGG R01228; MetaNetX MNXR100432

38. Pyrimidine-nucleoside phosphorylase (uracil), EC 2.4.2.2, 2.4.2.3
   Phosphate + Uridine <-> Alpha-D-Ribose 1-phosphate + Uracil  (cytosol)
   Genes: k141_209_72 or k141_436_30
   Rhea 24388, 24389; KEGG R01876; MetaNetX MNXR103377

39. Dihydrouracil dehydrogenase (NAD), EC 1.3.1.1
   5,6-dihydrouracil + NAD+ <-> H+ + NADH + Uracil  (cytosol)
   Genes: k141_693_13 or k141_693_14 or (k141_693_13 and k141_693_14)
   Rhea 20189, 20190; KEGG R00977; MetaNetX MNXR97816

40. Pyrimidine oxygenase
   H+ + NADH + O2 + Uracil -> NAD+ + Ureidoacrylate peracid  (cytosol)
   Genes: k141_682_127 or (k141_682_122 and k141_682_127)
   MetaNetX MNXR103383

41. Peroxyureidoacrylate hydrolase, EC 3.5.1.110
   H2O + Ureidoacrylate peracid -> Carbamate + H+ + Peroxyaminoacrylate  (cytosol)
   Genes: k141_682_123
   Rhea 31591, 31592; KEGG R09947; MetaNetX MNXR105143

42. Carbamate deaminase, EC 3.5.1.110, 4.2.1.104
   Carbamate + 2 H+ -> CO2 + Ammonium  (cytosol)
   Genes: none (spontaneous)
   Rhea 15649, 15650; KEGG R07316; MetaNetX MNXR96481

43. Peroxyaminoacrylate reductase
   NADH + Peroxyaminoacrylate -> 3-Aminoacrylate + H2O + NAD+  (cytosol)
   Genes: k141_682_124
   MetaNetX MNXR103056

44. 3-aminoacrylate hydrolase, EC 3.5.1.-
   3-Aminoacrylate + H2O + H+ -> Malonate semialdehyde + Ammonium  (cytosol)
   Genes: k141_682_125
   Rhea 34947, 34948; KEGG R09983; MetaNetX MNXR94854

45. Uracil phosphoribosyltransferase, EC 2.4.2.9
   5-Phospho-alpha-D-ribose 1-diphosphate + Uracil -> Diphosphate + UMP  (cytosol)
   Genes: k141_200_28
   Rhea 13017, 13018; KEGG R00966; MetaNetX MNXR105142

46. 5'-nucleotidase (UMP), EC 3.1.3.5
   H2O + UMP -> Phosphate + Uridine  (cytosol)
   Genes: k141_18_46 or k141_229_90 or k141_36_3 or k141_436_39 or k141_59_17 or k141_692_3
   Rhea 29359, 29360; KEGG R00963; MetaNetX MNXR102032

47. Uridine kinase  ATPUridine, EC 2.7.1.213, 2.7.1.48
   ATP + Uridine -> ADP + H+ + UMP  (cytosol)
   Genes: k141_575_25
   Rhea 16825, 16826; KEGG R00964; MetaNetX MNXR105162

48. UMP kinase, EC 2.7.4.14, 2.7.4.22, 2.7.4.4
   ATP + UMP <-> ADP + UDP  (cytosol)
   Genes: k141_54_2 or k141_750_3 or k141_86_36 or (k141_54_2 and k141_86_36)
   Rhea 24400, 24401; KEGG R00158; MetaNetX MNXR105118

49. Uridine kinase (GTP:Uridine), EC 2.7.1.48
   GTP + Uridine -> GDP + H+ + UMP  (cytosol)
   Genes: k141_575_25
   Rhea 27650, 27651; KEGG R00968; MetaNetX MNXR105163

50. Insosine kinase, EC 2.7.1.73
   ATP + Inosine -> ADP + H+ + IMP  (cytosol)
   Genes: k141_730_3
   Rhea 21140, 21141; KEGG R01131; MetaNetX MNXR100845

51. Ap4A synthetase, EC 2.7.7
   2 ATP + H+ -> P1,P4-Bis(5'-adenosyl) tetraphosphate + Diphosphate  (cytosol)
   Genes: k141_362_35 or k141_85_71
   Rhea 34935, 34936; MetaNetX MNXR95858

52. Ap4A hydrolase, EC 3.6.1.41
   P1,P4-Bis(5'-adenosyl) tetraphosphate + H2O -> 2 ADP + 2 H+  (cytosol)
   Genes: k141_878_60
   Rhea 24252, 24253; KEGG R00125; MetaNetX MNXR95856

53. ATP amine hydrolysis (spontaneous), EC 3.5.4.17, 3.5.4.18
   ATP + H2O + H+ -> ITP + Ammonium  (cytosol)
   Genes: none (spontaneous)
   Rhea 13037, 13038; KEGG R00088; MetaNetX MNXR96130

54. Adentylate kinase (ITP)
   AMP + ITP <-> ADP + IDP  (cytosol)
   Genes: k141_730_6
   Rhea 29867, 29868; MetaNetX MNXR95453

55. Nucleoside-triphosphatase (ITP), EC 3.6.1.5
   H2O + ITP -> H+ + IDP + Phosphate  (cytosol)
   Genes: k141_436_17 or k141_85_40
   Rhea 28330, 28331; KEGG R00719; MetaNetX MNXR100892

56. Nucleoside triphosphate pyrophosphorylase (itp), EC 3.6.1.-, 3.6.1.8, 3.6.1.9
   H2O + ITP -> H+ + IMP + Diphosphate  (cytosol)
   Genes: k141_372_22 or k141_822_95
   Rhea 29399, 29400; KEGG R00720; MetaNetX MNXR102056

57. Cytosine deaminase, EC 3.5.4.1
   Cytosine + H2O + H+ -> Ammonium + Uracil  (cytosol)
   Genes: k141_858_40
   Rhea 20605, 20606; KEGG R00974; MetaNetX MNXR96927

58. Cytidylate kinase (CMP), EC 2.7.4.14, 2.7.4.25
   ATP + CMP <-> ADP + CDP  (cytosol)
   Genes: k141_54_2 or k141_750_3
   Rhea 11600, 11601; KEGG R00512; MetaNetX MNXR97047

59. CDP phosphohydrolase, EC 3.6.1.5, 3.6.1.6
   CDP + H2O -> CMP + H+ + Phosphate  (cytosol)
   Genes: k141_875_49
   KEGG R00514; MetaNetX MNXR96559

60. Nucleoside-diphosphate kinase (ATP:CDP), EC 2.7.4.6
   ATP + CDP <-> ADP + CTP  (cytosol)
   Genes: k141_200_4 or k141_707_20 or k141_730_6
   Rhea 25237, 25238; KEGG R00570; MetaNetX MNXR101936

61. Nucleoside-triphosphatase (CTP), EC 3.6.1.15, 3.6.1.5
   CTP + H2O -> CDP + H+ + Phosphate  (cytosol)
   Genes: k141_85_40 or k141_875_23
   Rhea 29387, 29388; KEGG R00569; MetaNetX MNXR102045

62. Pyruvate kinase(4), EC 2.7.1.40
   CDP + H+ + Phosphoenolpyruvate -> CTP + Pyruvate  (cytosol)
   Genes: k141_667_71 or k141_707_20
   KEGG R00572; MetaNetX MNXR103373

63. Nucleoside triphosphate pyrophosphorylase (ctp), EC 3.6.1.65, 3.6.1.8, 3.6.1.9
   CTP + H2O -> CMP + H+ + Diphosphate  (cytosol)
   Genes: k141_103_69 or k141_822_95
   Rhea 27762, 27763; KEGG R00515; MetaNetX MNXR102053

64. Ribonucleoside triphosphate reductase  CTP, EC 1.17.4.2
   CTP + Reduced thioredoxin -> DCTP + H2O + Oxidized thioredoxin  (cytosol)
   Genes: k141_209_16 or k141_688_13
   KEGG R02022; MetaNetX MNXR104076

65. DCTP deaminase, EC 3.5.4.13
   DCTP + H2O + H+ -> DUTP + Ammonium  (cytosol)
   Genes: k141_575_26
   Rhea 22680, 22681; KEGG R02325; MetaNetX MNXR97201

66. DUTP diphosphatase, EC 3.6.1.-, 3.6.1.23, 3.6.1.9
   DUTP + H2O -> DUMP + H+ + Diphosphate  (cytosol)
   Genes: k141_369_66 or k141_822_95 or k141_875_26
   Rhea 10248, 10249; KEGG R02100; MetaNetX MNXR97822

67. 5'-nucleotidase (dUMP), EC 3.1.3.5, 3.1.3.89
   DUMP + H2O -> Deoxyuridine + Phosphate  (cytosol)
   Genes: k141_123_3 or k141_229_90 or k141_369_104 or k141_436_39 or k141_59_17
   Rhea 29355, 29356; KEGG R02102; MetaNetX MNXR102028

68. Deoxyuridine kinase (ATP:Deoxyuridine), EC 2.7.1.145, 2.7.1.21
   ATP + Deoxyuridine -> ADP + DUMP + H+  (cytosol)
   Genes: k141_265_1
   Rhea 28206, 28207; KEGG R02099; MetaNetX MNXR97817

69. Thymidylate synthase, EC 2.1.1.45
   DUMP + 5,10-Methylenetetrahydrofolate -> 7,8-Dihydrofolate + DTMP  (cytosol)
   Genes: k141_822_47
   Rhea 12104, 12105; KEGG R02101; MetaNetX MNXR104889

70. DTMP kinase, EC 2.7.4.12, 2.7.4.13, 2.7.4.9
   ATP + DTMP <-> ADP + DTDP  (cytosol)
   Genes: k141_682_46
   Rhea 13517, 13518; KEGG R02094; MetaNetX MNXR97804

71. Nucleoside-diphosphate kinase (ATP:dTDP), EC 2.7.4.6
   ATP + DTDP <-> ADP + DTTP  (cytosol)
   Genes: k141_200_4 or k141_730_6
   Rhea 27682, 27683; KEGG R02093; MetaNetX MNXR101937

72. Nucleoside triphosphate pyrophosphorylase (dttp), EC 3.6.1.19, 3.6.1.9
   DTTP + H2O -> DTMP + H+ + Diphosphate  (cytosol)
   Genes: k141_369_66 or k141_413_27 or k141_822_95
   Rhea 28534, 28535; KEGG R11323; MetaNetX MNXR97809

73. 5'-nucleotidase (dTMP), EC 3.1.3.35, 3.1.3.5, 3.1.3.89
   DTMP + H2O -> Phosphate + Thymidine  (cytosol)
   Genes: k141_123_3 or k141_18_46 or k141_229_90 or k141_369_104 or k141_436_39 or k141_59_17
   Rhea 11080, 11081; KEGG R01569; MetaNetX MNXR102035

74. Thymidine kinase (ATP:thymidine), EC 2.7.1.145, 2.7.1.21
   ATP + Thymidine -> ADP + DTMP + H+  (cytosol)
   Genes: k141_265_1
   Rhea 19129, 19130; KEGG R01567; MetaNetX MNXR104885

75. RE2954
   DTDP + H+ + Phosphoenolpyruvate -> DTTP + Pyruvate  (cytosol)
   Genes: k141_667_71

76. Uridylate kinase (dUMP), EC 2.7.4.13, 2.7.4.4, 2.7.4.9
   ATP + DUMP <-> ADP + DUDP  (cytosol)
   Genes: k141_54_2 or k141_682_46 or k141_86_36
   Rhea 30655, 30656; KEGG R02098; MetaNetX MNXR105160

77. Nucleoside-diphosphate kinase (ATP:dUDP), EC 2.7.4.6
   ATP + DUDP <-> ADP + DUTP  (cytosol)
   Genes: k141_200_4 or k141_730_6
   Rhea 28582, 28583; KEGG R02331; MetaNetX MNXR101938

78. Nucleoside-diphosphate kinase (ATP:dCDP), EC 2.7.4.6
   ATP + DCDP <-> ADP + DCTP  (cytosol)
   Genes: k141_200_4 or k141_730_6
   Rhea 27678, 27679; KEGG R02326; MetaNetX MNXR101939

79. Nucleoside triphosphate pyrophosphorylase (dctp), EC 3.6.1.12, 3.6.1.65, 3.6.1.9
   DCTP + H2O -> DCMP + H+ + Diphosphate  (cytosol)
   Genes: k141_103_69 or k141_369_66 or k141_822_95
   Rhea 22636, 22637; KEGG R01668; MetaNetX MNXR97203

80. Cytidylate kinase (dCMP), EC 2.7.4.13, 2.7.4.14, 2.7.4.25
   ATP + DCMP <-> ADP + DCDP  (cytosol)
   Genes: k141_54_2
   Rhea 25094, 25095; KEGG R01665; MetaNetX MNXR97053

81. 5'-nucleotidase (dCMP), EC 3.1.3.5, 3.1.3.89
   DCMP + H2O -> Deoxycytidine + Phosphate  (cytosol)
   Genes: k141_123_3 or k141_18_46 or k141_229_90 or k141_369_104 or k141_59_17
   Rhea 29363, 29364; KEGG R01664; MetaNetX MNXR102033

82. Deoxycytidine deaminase, EC 3.5.4.5
   Deoxycytidine + H2O + H+ -> Deoxyuridine + Ammonium  (cytosol)
   Genes: k141_693_10
   Rhea 13433, 13434; KEGG R02485; MetaNetX MNXR97207

83. Ribonucleoside-triphosphate reductase (CTP) (flavodoxin)
   CTP + Flavodoxin (reduced) - obsolete -> DCTP + Flavodoxin (oxidized) - obsolete + H2O  (cytosol)
   Genes: (k141_362_30 and k141_688_13) or (k141_36_12 and k141_688_13) or (k141_18_26 and k141_362_30 and k141_688_13 and k141_688_14) or (k141_18_26 and k141_36_12 and k141_688_13 and k141_688_14)
   MetaNetX MNXR104077

84. Ribonucleoside-diphosphate reductase (CDP), EC 1.17.4.1
   CDP + Reduced thioredoxin -> DCDP + H2O + Oxidized thioredoxin  (cytosol)
   Genes: k141_209_16 or k141_858_63 or (k141_209_16 and k141_369_47) or (k141_229_20 and k141_229_21) or (k141_282_16 and k141_369_47) or (k141_369_47 and k141_369_48) or (k141_369_47 and k141_858_63) or (k141_209_16 and k141_369_47 and k141_369_48) or (k141_229_19 and k141_229_20 and k141_229_21) or (k141_369_47 and k141_369_48 and k141_858_63)
   KEGG R02024; MetaNetX MNXR104064

85. Ribonucleoside-diphosphate reductase (CDP) (glutaredoxin)
   CDP + Glutaredoxin (reduced) -> DCDP + Glutaredoxin (oxidized) + H2O  (cytosol)
   Genes: k141_707_41 or (k141_229_20 and k141_229_21 and k141_604_28) or (k141_229_20 and k141_229_21 and k141_682_81) or (k141_229_20 and k141_229_21 and k141_707_41) or (k141_229_20 and k141_229_21 and k141_875_53)
   MetaNetX MNXR104065

86. Diguanylate cyclase
   2 GTP -> Cyclic diguanosine monophosphate + 2 Diphosphate  (cytosol)
   Genes: k141_103_102 or k141_103_94 or k141_103_95 or k141_39_13 or k141_39_33 or k141_39_5 or k141_39_6 or k141_575_23 or k141_720_37 or k141_724_2 or k141_761_32 or k141_761_84 or k141_766_5
   MetaNetX MNXR97353

87. GTP diphosphohydrolase, EC 3.6.1.5
   GTP + 2 H2O -> GMP + 2 H+ + 2 Phosphate  (cytosol)
   Genes: k141_875_15
   MetaNetX MNXR100458

88. GTP amine hydrolysis (spontaneous)
   GTP + H2O + H+ -> Ammonium + XTP  (cytosol)
   Genes: none (spontaneous)
   MetaNetX MNXR100459

89. Nucleoside triphosphate pyrophosphorylase (xtp), EC 3.6.1.-, 3.6.1.66
   H2O + XTP -> H+ + Diphosphate + Xanthosine 5'-phosphate  (cytosol)
   Genes: k141_372_22 or k141_822_95
   Rhea 28610, 28611; KEGG R02720; MetaNetX MNXR102051

90. Guanylate cyclase, EC 4.6.1.1, 4.6.1.2
   GTP -> 3',5'-Cyclic GMP + Diphosphate  (cytosol)
   Genes: k141_251_27 or k141_724_2 or k141_761_32 or k141_761_84
   Rhea 13665, 13666; KEGG R00434; MetaNetX MNXR100463

91. 3',5'-cyclic-nucleotide phosphodiesterase, EC 3.1.4.17, 3.1.4.35
   3',5'-Cyclic GMP + H2O -> GMP + H+  (cytosol)
   Genes: k141_574_1 or k141_575_23 or k141_761_32 or k141_770_21
   Rhea 16957, 16958; KEGG R01234; MetaNetX MNXR100078

92. Linear diguanylate phosphodiesterase
   5-Phosphoguanylyl(3->5)guanosine + H2O -> 2 GMP + H+  (cytosol)
   Genes: k141_761_32
   MetaNetX MNXR101036

93. Nucleoside diphosphatase  GDP, EC 3.6.1.42, 3.6.1.5, 3.6.1.6
   GDP + H2O -> GMP + H+ + Phosphate  (cytosol)
   Genes: k141_682_10 or k141_875_49
   Rhea 22156, 22157; KEGG R00328; MetaNetX MNXR101928

94. Nucleoside diphosphatase  UDP, EC 3.1.3.2, 3.6.1.5, 3.6.1.6, 3.6.1.9
   H2O + UDP -> H+ + Phosphate + UMP  (cytosol)
   Genes: k141_875_49
   KEGG R00155; MetaNetX MNXR101931

95. Nucleoside-diphosphate kinase (ATP:GDP), EC 2.7.4.6
   ATP + GDP <-> ADP + GTP  (cytosol)
   Genes: k141_200_4 or k141_707_20 or k141_730_6
   Rhea 27686, 27687; KEGG R00330; MetaNetX MNXR96119

96. Nucleoside-diphosphate kinase (ATP:UDP), EC 2.7.4.6
   ATP + UDP <-> ADP + UTP  (cytosol)
   Genes: k141_200_4 or k141_730_6
   Rhea 25098, 25099; KEGG R00156; MetaNetX MNXR101935

97. Nucleoside triphosphate pyrophosphorylase (utp), EC 3.6.1.8, 3.6.1.9
   H2O + UTP -> H+ + Diphosphate + UMP  (cytosol)
   Genes: k141_413_27 or k141_822_95
   Rhea 29395, 29396; KEGG R00662; MetaNetX MNXR102055

98. Ribonucleoside triphosphate reductase  UTP, EC 1.17.4.2
   Reduced thioredoxin + UTP -> DUTP + H2O + Oxidized thioredoxin  (cytosol)
   Genes: k141_209_16 or k141_688_13
   KEGG R02023; MetaNetX MNXR104079

99. Ribonucleoside-triphosphate reductase (UTP) (flavodoxin)
   Flavodoxin (reduced) - obsolete + UTP -> DUTP + Flavodoxin (oxidized) - obsolete + H2O  (cytosol)
   Genes: (k141_362_30 and k141_688_13) or (k141_36_12 and k141_688_13) or (k141_18_26 and k141_362_30 and k141_688_13 and k141_688_14) or (k141_18_26 and k141_36_12 and k141_688_13 and k141_688_14)
   MetaNetX MNXR104080

100. Nicotinate-nucleotide adenylyltransferase, EC 2.7.7.1, 2.7.7.18
   ATP + H+ + Nicotinate D-ribonucleotide <-> Deamino-NAD+ + Diphosphate  (cytosol)
   Genes: k141_736_18
   Rhea 22860, 22861; KEGG R03005; MetaNetX MNXR101978

101. 5'-nucleotidase (XMP), EC 3.1.3.5
   H2O + Xanthosine 5'-phosphate -> Phosphate + Xanthosine  (periplasm)
   Genes: k141_266_17 or k141_692_3
   Rhea 28530, 28531; KEGG R02719; MetaNetX MNXR102029

102. 5'-nucleotidase (IMP), EC 3.1.3.5, 3.1.3.99
   H2O + IMP -> Inosine + Phosphate  (periplasm)
   Genes: k141_266_17 or k141_692_3
   Rhea 27718, 27719; KEGG R01126; MetaNetX MNXR102030

103. 5'-nucleotidase (dIMP) (periplasm)
   DIMP C10H12N4O7P + H2O -> Deoxyinosine + Phosphate  (periplasm)
   Genes: k141_266_17 or k141_692_3
   Rhea 29383, 29384; MetaNetX MNXR102031

104. 5'-nucleotidase (dUMP), EC 3.1.3.5, 3.1.3.89
   DUMP + H2O -> Deoxyuridine + Phosphate  (periplasm)
   Genes: k141_266_17 or k141_692_3
   Rhea 29355, 29356; KEGG R02102; MetaNetX MNXR102028

105. 5'-nucleotidase (UMP), EC 3.1.3.5
   H2O + UMP -> Phosphate + Uridine  (periplasm)
   Genes: k141_266_17 or k141_692_3 or k141_720_35
   Rhea 29359, 29360; KEGG R00963; MetaNetX MNXR102032

106. 5'-nucleotidase (dCMP), EC 3.1.3.5, 3.1.3.89
   DCMP + H2O -> Deoxycytidine + Phosphate  (periplasm)
   Genes: k141_266_17 or k141_692_3
   Rhea 29363, 29364; KEGG R01664; MetaNetX MNXR102033

107. 5'-nucleotidase (CMP), EC 3.1.3.5, 3.1.3.91
   CMP + H2O -> Cytidine + Phosphate  (cytosol)
   Genes: k141_18_46 or k141_229_90 or k141_36_3 or k141_59_17 or k141_692_3
   Rhea 29367, 29368; KEGG R00511; MetaNetX MNXR102034

108. Cytidine deaminase, EC 3.5.4.5
   Cytidine + H2O + H+ -> Ammonium + Uridine  (cytosol)
   Genes: k141_693_10
   Rhea 16069, 16070; KEGG R01878; MetaNetX MNXR97039

109. ATP:cytidine 5'-phosphotransferase, EC 2.7.1.213, 2.7.1.48
   ATP + Cytidine -> ADP + CMP + H+  (cytosol)
   Genes: k141_575_25
   Rhea 24674, 24675; KEGG R00513; MetaNetX MNXR97041

110. Cytidine kinase (GTP), EC 2.7.1.213, 2.7.1.48
   Cytidine + GTP -> CMP + GDP + H+  (cytosol)
   Genes: k141_575_25
   Rhea 28162, 28163; KEGG R00517; MetaNetX MNXR97042

111. 5'-nucleotidase (CMP), EC 3.1.3.5, 3.1.3.91
   CMP + H2O -> Cytidine + Phosphate  (periplasm)
   Genes: k141_266_17 or k141_692_3 or k141_720_35
   Rhea 29367, 29368; KEGG R00511; MetaNetX MNXR102034

112. 5'-nucleotidase (dTMP), EC 3.1.3.35, 3.1.3.5, 3.1.3.89
   DTMP + H2O -> Phosphate + Thymidine  (periplasm)
   Genes: k141_266_17 or k141_692_3
   Rhea 11080, 11081; KEGG R01569; MetaNetX MNXR102035

113. 5'-nucleotidase (dAMP), EC 3.1.3.5, 3.1.3.89
   DAMP + H2O -> Deoxyadenosine + Phosphate  (periplasm)
   Genes: k141_266_17 or k141_692_3
   Rhea 29371, 29372; KEGG R02088; MetaNetX MNXR102036

114. 5'-nucleotidase (AMP), EC 3.1.3.5
   AMP + H2O -> Adenosine + Phosphate  (cytosol)
   Genes: k141_123_3 or k141_18_46 or k141_229_90 or k141_36_3 or k141_557_56 or k141_59_17 or k141_692_3
   Rhea 29375, 29376; KEGG R00183; MetaNetX MNXR102037

115. Adenosine deaminase, EC 3.5.4.4
   Adenosine + H2O + H+ -> Inosine + Ammonium  (cytosol)
   Genes: k141_707_74 or k141_858_40
   Rhea 24408, 24409; KEGG R01560; MetaNetX MNXR95432

116. Adenosine kinase, EC 2.7.1.20, 2.7.1.74
   Adenosine + ATP -> ADP + AMP + H+  (cytosol)
   Genes: k141_103_81 or k141_730_6
   Rhea 20824, 20825; KEGG R00185; MetaNetX MNXR95456

117. 5'-nucleotidase (AMP), EC 3.1.3.5
   AMP + H2O -> Adenosine + Phosphate  (periplasm)
   Genes: k141_266_17 or k141_692_3 or k141_720_35
   Rhea 29375, 29376; KEGG R00183; MetaNetX MNXR102037

118. 5'-nucleotidase (dGMP), EC 3.1.3.5, 3.1.3.89
   DGMP + H2O -> Deoxyguanosine + Phosphate  (periplasm)
   Genes: k141_266_17 or k141_692_3
   Rhea 29379, 29380; KEGG R01968; MetaNetX MNXR102038

119. 5'-nucleotidase (GMP), EC 3.1.3.5
   GMP + H2O -> Guanosine + Phosphate  (periplasm)
   Genes: k141_266_17 or k141_692_3 or k141_720_35
   Rhea 27714, 27715; KEGG R01227; MetaNetX MNXR100381

120. Nucleoside-triphosphatase (GTP), EC 3.6.1.15, 3.6.1.5, 3.6.5.1, 3.6.5.2, 3.6.5.3, 3.6.5.4, 3.6.5.5, 3.6.5.6
   GTP + H2O -> GDP + H+ + Phosphate  (cytosol)
   Genes: k141_229_67 or k141_362_6 or k141_42_10 or k141_557_2 or k141_560_6 or k141_673_16 or k141_85_31 or k141_85_40 or (k141_372_22 and k141_557_2 and k141_69_4)
   Rhea 19669, 19670; KEGG R00335; MetaNetX MNXR102043

121. Nucleoside-triphosphatase (GTP) (periplasm), EC 3.6.1.15, 3.6.1.5, 3.6.5.1, 3.6.5.2, 3.6.5.3, 3.6.5.4, 3.6.5.5, 3.6.5.6
   GTP + H2O -> GDP + H+ + Phosphate  (periplasm)
   Genes: k141_682_145
   Rhea 19669, 19670; KEGG R00335; MetaNetX MNXR102043

122. Nucleoside triphosphate pyrophosphorylase (gtp), EC 3.6.1.-, 3.6.1.8, 3.6.1.9
   GTP + H2O -> GMP + H+ + Diphosphate  (cytosol)
   Genes: k141_822_95 or k141_878_13 or (k141_229_20 and k141_229_21)
   Rhea 29391, 29392; KEGG R00426; MetaNetX MNXR102052

123. Nucleoside triphosphate pyrophosphorylase (atp), EC 3.6.1.8, 3.6.1.9
   ATP + H2O -> AMP + H+ + Diphosphate  (cytosol)
   Genes: k141_822_95 or k141_89_4
   Rhea 14245, 14246; KEGG R00087; MetaNetX MNXR102054

124. Nucleoside triphosphate tripolyhydrolase
   GTP + H2O -> Guanosine + Inorganic triphosphate  (cytosol)
   Genes: k141_86_27
   Rhea 30559, 30560; MetaNetX MNXR102058

125. Pyruvate kinase(2), EC 2.7.1.40
   H+ + Phosphoenolpyruvate + UDP -> Pyruvate + UTP  (cytosol)
   Genes: k141_667_71 or k141_707_20
   KEGG R00659; MetaNetX MNXR103372

126. Pyruvate kinase(3), EC 2.7.1.40
   GDP + H+ + Phosphoenolpyruvate -> GTP + Pyruvate  (cytosol)
   Genes: k141_667_71 or k141_707_20
   Rhea 30295, 30296; KEGG R00430; MetaNetX MNXR100460

127. Ribonucleoside-diphosphate reductase (ADP), EC 1.17.4.1
   ADP + Reduced thioredoxin -> DADP + H2O + Oxidized thioredoxin  (cytosol)
   Genes: k141_209_16 or k141_858_63 or (k141_209_16 and k141_369_47) or (k141_229_20 and k141_229_21) or (k141_282_16 and k141_369_47) or (k141_369_47 and k141_369_48) or (k141_369_47 and k141_858_63) or (k141_209_16 and k141_369_47 and k141_369_48) or (k141_229_19 and k141_229_20 and k141_229_21) or (k141_369_47 and k141_369_48 and k141_858_63)
   KEGG R02017; MetaNetX MNXR104060

128. Deoxyadenylate kinase, EC 2.7.4.11, 2.7.4.13, 2.7.4.3
   ATP + DAMP <-> ADP + DADP  (cytosol)
   Genes: k141_730_6
   Rhea 23100, 23101; KEGG R01547; MetaNetX MNXR96117

129. Nucleoside-diphosphate kinase (ATP:dADP), EC 2.7.4.6
   ATP + DADP <-> ADP + DATP  (cytosol)
   Genes: k141_200_4 or k141_730_6
   Rhea 27674, 27675; KEGG R01137; MetaNetX MNXR101940

130. DATP amine hydrolysis (spontaneous)
   DATP + H2O + H+ -> DITP(4-) + Ammonium  (cytosol)
   Genes: none (spontaneous)
   MetaNetX MNXR97174

131. Nucleoside-triphosphatase (dITP)
   DITP(4-) + H2O -> DIDP; 2'-deoxyinosine-5'-diphosphate(3-) + H+ + Phosphate  (cytosol)
   Genes: k141_372_22 or k141_436_17
   Rhea 30859, 30860; MetaNetX MNXR102040

132. Nucleoside triphosphate pyrophosphorylase (ditp), EC 3.6.1.-, 3.6.1.66
   DITP(4-) + H2O -> DIMP C10H12N4O7P + H+ + Diphosphate  (cytosol)
   Genes: k141_372_22 or k141_822_95
   Rhea 28342, 28343; KEGG R03531; MetaNetX MNXR102050

133. 5'-nucleotidase (dIMP)
   DIMP C10H12N4O7P + H2O -> Deoxyinosine + Phosphate  (cytosol)
   Genes: k141_123_3 or k141_229_90 or k141_369_104 or k141_557_56
   Rhea 29383, 29384; MetaNetX MNXR102031

134. Nucleoside triphosphate pyrophosphorylase (datp), EC 3.6.1.19, 3.6.1.9
   DATP + H2O -> DAMP + H+ + Diphosphate  (cytosol)
   Genes: k141_667_60 or k141_822_95
   Rhea 28334, 28335; MetaNetX MNXR97173

135. 5'-nucleotidase (dAMP), EC 3.1.3.5, 3.1.3.89
   DAMP + H2O -> Deoxyadenosine + Phosphate  (cytosol)
   Genes: k141_123_3 or k141_18_46 or k141_229_90 or k141_369_104 or k141_59_17
   Rhea 29371, 29372; KEGG R02088; MetaNetX MNXR102036

136. Deoxyadenosine deaminase, EC 3.5.4.4
   Deoxyadenosine + H2O + H+ -> Deoxyinosine + Ammonium  (cytosol)
   Genes: k141_707_74 or k141_858_40
   Rhea 28190, 28191; KEGG R02556; MetaNetX MNXR97076

137. Ribonucleoside-diphosphate reductase (ADP) (glutaredoxin)
   ADP + Glutaredoxin (reduced) -> DADP + Glutaredoxin (oxidized) + H2O  (cytosol)
   Genes: k141_707_41 or (k141_229_20 and k141_229_21 and k141_604_28) or (k141_229_20 and k141_229_21 and k141_682_81) or (k141_229_20 and k141_229_21 and k141_707_41) or (k141_229_20 and k141_229_21 and k141_875_53)
   MetaNetX MNXR104061

138. Ribonucleoside-diphosphate reductase (GDP), EC 1.17.4.1
   GDP + Reduced thioredoxin -> DGDP + H2O + Oxidized thioredoxin  (cytosol)
   Genes: k141_209_16 or k141_858_63 or (k141_209_16 and k141_369_47) or (k141_229_20 and k141_229_21) or (k141_282_16 and k141_369_47) or (k141_369_47 and k141_369_48) or (k141_369_47 and k141_858_63) or (k141_209_16 and k141_369_47 and k141_369_48) or (k141_229_19 and k141_229_20 and k141_229_21) or (k141_369_47 and k141_369_48 and k141_858_63)
   KEGG R02019; MetaNetX MNXR104062

139. Deoxyguanylate kinase (dGMP:ATP), EC 2.7.4.12, 2.7.4.13, 2.7.4.8
   ATP + DGMP <-> ADP + DGDP  (cytosol)
   Genes: k141_875_17
   Rhea 12697, 12698; KEGG R02090; MetaNetX MNXR97320

140. Nucleoside-diphosphate kinase (ATP:dGDP), EC 2.7.4.6
   ATP + DGDP <-> ADP + DGTP  (cytosol)
   Genes: k141_200_4 or k141_730_6
   Rhea 27690, 27691; KEGG R01857; MetaNetX MNXR96118

141. Nucleoside triphosphate pyrophosphorylase (dgtp), EC 3.6.1.-, 3.6.1.19, 3.6.1.9
   DGTP + H2O -> DGMP + H+ + Diphosphate  (cytosol)
   Genes: k141_822_95 or k141_878_13
   Rhea 28362, 28363; KEGG R01855; MetaNetX MNXR102049

142. 5'-nucleotidase (dGMP), EC 3.1.3.5, 3.1.3.89
   DGMP + H2O -> Deoxyguanosine + Phosphate  (cytosol)
   Genes: k141_123_3 or k141_18_46 or k141_229_90 or k141_369_104 or k141_557_56 or k141_59_17
   Rhea 29379, 29380; KEGG R01968; MetaNetX MNXR102038

143. Nucleoside triphosphate tripolyhydrolase, EC 3.1.5.1
   DGTP + H2O -> Deoxyguanosine + Inorganic triphosphate  (cytosol)
   Genes: k141_86_27
   Rhea 15193, 15194; KEGG R01856; MetaNetX MNXR102057

144. Ribonucleoside-diphosphate reductase (GDP) (glutaredoxin)
   GDP + Glutaredoxin (reduced) -> DGDP + Glutaredoxin (oxidized) + H2O  (cytosol)
   Genes: k141_707_41 or (k141_229_20 and k141_229_21 and k141_604_28) or (k141_229_20 and k141_229_21 and k141_682_81) or (k141_229_20 and k141_229_21 and k141_707_41) or (k141_229_20 and k141_229_21 and k141_875_53)
   MetaNetX MNXR104063

145. Ribonucleoside-diphosphate reductase (UDP), EC 1.17.4.1
   Reduced thioredoxin + UDP -> DUDP + H2O + Oxidized thioredoxin  (cytosol)
   Genes: k141_209_16 or k141_822_95 or k141_858_63 or (k141_209_16 and k141_369_47) or (k141_229_20 and k141_229_21) or (k141_282_16 and k141_369_47) or (k141_369_47 and k141_369_48) or (k141_369_47 and k141_858_63) or (k141_209_16 and k141_369_47 and k141_369_48) or (k141_229_19 and k141_229_20 and k141_229_21) or (k141_369_47 and k141_369_48 and k141_858_63)
   KEGG R02018; MetaNetX MNXR104066

146. Ribonucleoside-diphosphate reductase (UDP) (glutaredoxin)
   Glutaredoxin (reduced) + UDP -> DUDP + Glutaredoxin (oxidized) + H2O  (cytosol)
   Genes: k141_707_41 or (k141_229_20 and k141_229_21 and k141_604_28) or (k141_229_20 and k141_229_21 and k141_682_81) or (k141_229_20 and k141_229_21 and k141_707_41) or (k141_229_20 and k141_229_21 and k141_875_53)
   MetaNetX MNXR104067

147. Ribonucleoside triphosphate reductase  ATP, EC 1.17.4.2
   ATP + Reduced thioredoxin -> DATP + H2O + Oxidized thioredoxin  (cytosol)
   Genes: k141_209_16 or k141_688_13
   KEGG R02014; MetaNetX MNXR104070

148. Ribonucleoside-triphosphate reductase (ATP) (flavodoxin)
   ATP + Flavodoxin (reduced) - obsolete -> DATP + Flavodoxin (oxidized) - obsolete + H2O  (cytosol)
   Genes: (k141_362_30 and k141_688_13) or (k141_36_12 and k141_688_13) or (k141_18_26 and k141_362_30 and k141_688_13 and k141_688_14) or (k141_18_26 and k141_36_12 and k141_688_13 and k141_688_14)
   MetaNetX MNXR104071

149. Ribonucleoside triphosphate reductase  GTP, EC 1.17.4.2
   GTP + Reduced thioredoxin -> DGTP + H2O + Oxidized thioredoxin  (cytosol)
   Genes: k141_209_16 or k141_688_13
   KEGG R02020; MetaNetX MNXR104073

150. Ribonucleoside-triphosphate reductase (GTP) (flavodoxin)
   Flavodoxin (reduced) - obsolete + GTP -> DGTP + Flavodoxin (oxidized) - obsolete + H2O  (cytosol)
   Genes: (k141_362_30 and k141_688_13) or (k141_36_12 and k141_688_13) or (k141_18_26 and k141_362_30 and k141_688_13 and k141_688_14) or (k141_18_26 and k141_36_12 and k141_688_13 and k141_688_14)
   MetaNetX MNXR104074